One subsystem of Automatically generated model for Zebrafish-Liver-dko - Zebrafish-Liver-dko (SimonLammmm/ad-pd-retinoid), a genome-scale metabolic model of an organism or community that the file does not name: 5 reactions.
The model file names no subsystems; reactions are grouped by the subsystem or pathway that their identifiers have in BiGG, VMH, KEGG or MetaCyc, so a group may be only a fragment of its pathway.

reaction | equation | compartment | EC | gene rule | PMID
L-Alanine:2-oxoglutarate aminotransferase [cytosol] | 2-Oxoglutarate + L-Alanine <=> Pyruvate + L-Glutamate | cytoplasm | 2.6.1.2 | - | -
L-Aspartate:2-oxoglutarate aminotransferase [mitochondria] | 2-Oxoglutarate + L-Aspartate <=> L-Glutamate + Oxaloacetate | mitochondrial matrix | 2.6.1.1 | - | -
L-aspartate:ammonia ligase (AMP-forming) [cytosol] | ATP + Ammonia + L-Aspartate => Diphosphate + AMP + L-Asparagine | cytoplasm | 6.3.5.4 | - | -
L-Asparagine amidohydrolase [plasma membrane] | H2O + L-Asparagine => Ammonia + L-Aspartate | cytoplasm | 3.5.1.1 | - | -
L-aspartate:L-glutamine amido-ligase (AMP-forming) [cytosol] | H2O + ATP + L-Aspartate + L-Glutamine => Diphosphate + AMP + L-Glutamate + L-Asparagine | cytoplasm | 6.3.5.4 | - | -

Subsystem: Alanine and Aspartate Metabolism